D-Glutamine and D-glutamate metabolism in Clostridium sp. 26_22
Subsystem of 1896978.0 (lanl/friendlyNets), a genome-scale metabolic model of Clostridium sp. 26_22. It holds 3 reactions and 3 genes.
The model file names no subsystems; reactions are grouped by the subsystem or pathway that their identifiers have in BiGG, VMH, KEGG or MetaCyc, so a group may be only a fragment of its pathway.

- UDP-MurNAc + ATP + L-Alanine => UDP-N-acetylmuramoyl-L-alanine + ADP + Phosphate + H+ in the cytosol. UDP-N-acetylmuramate:L-alanine ligase (ADP-forming) (EC 6.3.2.8), encoded by OKZ74180.1.
- D-Glutamate + ATP + UDP-N-acetylmuramoyl-L-alanine => ADP + Phosphate + H+ + UDP-N-acetylmuramoyl-L-alanyl-D-glutamate in the cytosol. UDP-N-acetylmuramoyl-L-alanine:D-glutamate ligase(ADP-forming) (EC 6.3.2.9), encoded by OKZ75942.1.
- L-Glutamate <=> D-Glutamate in the cytosol. glutamate racemase (EC 5.1.1.3), encoded by OKZ74091.1.

Genes: OKZ74180.1, OKZ75942.1, OKZ74091.1